Reactions with no subsystem in Chlamydophila pneumoniae TW-183 (part 2 of 3)
Subsystem of Path2Models BMID000000140890, a genome-scale metabolic model of Chlamydophila pneumoniae TW-183. It holds 353 reactions and 152 genes.

116. MNXR64086_i, EC 1.1.1.100
   H(+) + a cis-delta17-3-oxo-C36:1-[acp] + NADPH ⇌ a cis-delta17-3-hydroxyC36:1-[acp] + NADP(+)  (intracellular)

117. Acyl-[acyl-carrier protein]:NADP+ oxidoreductase, EC 1.3.1.10, 1.3.1.39
   H(+) + a trans-2-enoyl-[acyl-carrier protein] + NADPH ⇌ NADP(+) + acyl-[acyl-carrier protein]  (intracellular)
   Genes: MetaCyc_GH4N_431_MONOMER

118. RXN-13835
   acyl-[acyl-carrier protein] + a reduced flavodoxin + dioxygen ⇌ a 7-hydroxy-long-chain acyl-[acp]: + an oxidized flavodoxin + H2O  (intracellular)

119. RXN-13991
   a 7,8-dihydroxy-long-chain acyl-[acp]: + dioxygen + a reduced flavodoxin ⇌ 7-oxoheptanoyl-[acyl-carrier-protein]: + an n-alkanal + 2 H2O + an oxidized flavodoxin  (intracellular)

120. RXN-13834
   acyl-[acyl-carrier protein] + 2 a reduced flavodoxin + 3 dioxygen ⇌ a pimelyl-[acp] + an n-alkanal + 2 an oxidized flavodoxin + 3 H2O + H(+)  (intracellular)

121. RXN-13836
   a 7-hydroxy-long-chain acyl-[acp]: + a reduced flavodoxin + dioxygen ⇌ a 7,8-dihydroxy-long-chain acyl-[acp]: + an oxidized flavodoxin + H2O  (intracellular)

122. MNXR61508_i, EC 2.3.1.41
   CO(2) + a 3-oxoacyl-[acp] + holo-[acyl-carrier protein] ⇌ a malonyl-[acp] + acyl-[acyl-carrier protein]  (intracellular)
   Genes: MetaCyc_GH4N_319_MONOMER or MetaCyc_GH4N_980_MONOMER

123. MNXR37315_i, EC 2.3.1.41
   a 3-oxo-cis-Δ7-tetradecenoyl-[acp] + CO(2) + holo-[acyl-carrier protein] ⇌ a cis-Δ5-dodecenoyl-[acp] + a malonyl-[acp]  (intracellular)
   Genes: MetaCyc_GH4N_319_MONOMER or MetaCyc_GH4N_980_MONOMER

124. MNXR24132_i, EC 1.3.1.10
   H(+) + a trans-Δ3-cis-Δ5-dodecenoyl-[acp] + NADPH ⇌ a cis-Δ5-dodecenoyl-[acp] + NADP(+)  (intracellular)
   Genes: MetaCyc_GH4N_431_MONOMER

125. RXN3O-5293
   a stearoyl-[acp] + NADP(+) ⇌ a trans-octadec-2-enoyl-[acp] + NADPH + H(+)  (intracellular)

126. MNXR23934_i, EC 1.3.1.9
   H(+) + NADH(2-) + a trans-octadec-2-enoyl-[acp] ⇌ a stearoyl-[acp] + NAD(+)  (intracellular)

127. MNXR62886_i, EC 6.2.1.20
   stearate + ATP + holo-[acyl-carrier protein] ⇌ diphosphate(3-) + AMP + a stearoyl-[acp]  (intracellular)

128. MNXR62884_i, EC 6.2.1.20
   ATP + myristate + holo-[acyl-carrier protein] ⇌ diphosphate(3-) + AMP + a myristoyl-[acp]  (intracellular)
   Genes: MetaCyc_GH4N_986_MONOMER

129. MNXR23880_i, EC 1.3.1.39
   H(+) + NADPH + a trans tetradec-2-enoyl-[acp] ⇌ NADP(+) + a myristoyl-[acp]  (intracellular)

130. MNXR23953_i, EC 1.3.1.9
   H(+) + NADH(2-) + a trans tetradec-2-enoyl-[acp] ⇌ a myristoyl-[acp] + NAD(+)  (intracellular)

131. MNXR63797_i, EC 2.3.1.41
   H(+) + a myristoyl-[acp] + malonyl-CoA ⇌ CoA + CO(2) + a 3-oxo-palmitoyl-[acp]  (intracellular)
   Genes: MetaCyc_GH4N_319_MONOMER or MetaCyc_GH4N_980_MONOMER

132. MNXR23882_i, EC 1.1.1.100
   H(+) + NADPH + a 3-oxo-palmitoyl-[acp] ⇌ an (R)-3-hydroxypalmitoyl-[acp] + NADP(+)  (intracellular)

133. MNXR20008_i, EC 4.2.1.59
   H2O + a trans hexadecenoyl-[acp] ⇌ an (R)-3-hydroxypalmitoyl-[acp]  (intracellular)

134. MNXR20331_i, EC 1.3.1.10
   H(+) + a trans-2-enoyl-[acyl-carrier protein] + NADPH ⇌ NADP(+) + a 2,3,4-saturated fatty acyl-[acp]  (intracellular)

135. MNXR20330_i, EC 1.3.1.9
   H(+) + NADH(2-) + a trans-2-enoyl-[acyl-carrier protein] ⇌ a 2,3,4-saturated fatty acyl-[acp] + NAD(+)  (intracellular)

136. MNXR63930_i, EC 6.2.1.20
   ATP + fatty acid anion + holo-[acyl-carrier protein] ⇌ diphosphate(3-) + AMP + a 2,3,4-saturated fatty acyl-[acp]  (intracellular)
   Genes: MetaCyc_GH4N_986_MONOMER

137. MNXR36837_i, EC 2.3.1.41
   CO(2) + a 3-oxoacyl-[acp] + holo-[acyl-carrier protein] ⇌ a 2,3,4-saturated fatty acyl-[acp] + a malonyl-[acp]  (intracellular)
   Genes: MetaCyc_GH4N_319_MONOMER or MetaCyc_GH4N_980_MONOMER

138. MNXR64009_i, EC 2.3.1.41
   a cis-delta17-C36:1-[acp] + a malonyl-[acp] ⇌ a cis-delta19-3-oxo-C38:1-[acp] + CO(2) + holo-[acyl-carrier protein]  (intracellular)
   Genes: MetaCyc_GH4N_319_MONOMER or MetaCyc_GH4N_980_MONOMER

139. MNXR64012_i, EC 1.1.1.100
   H(+) + a cis-delta19-3-oxo-C38:1-[acp] + NADPH ⇌ a cis-delta19-3-hydroxyC38:1-[acp] + NADP(+)  (intracellular)

140. MNXR21506_i, EC 1.1.1.100
   H(+) + a 3-oxo-glutaryl-[acp] methyl ester + NADPH ⇌ a 3R-hydroxyglutaryl-[acp] methyl ester + NADP(+)  (intracellular)
   Genes: MetaCyc_GH4N_317_MONOMER

141. MNXR21507_i, EC 4.2.1.59
   a 3R-hydroxyglutaryl-[acp] methyl ester ⇌ an enoylglutaryl-[acp] methyl ester + H2O  (intracellular)

142. MNXR19616_i, EC 1.1.1.100
   H(+) + NADPH + a 3-oxoacyl-[acp] ⇌ NADP(+) + a (3R)-3-hydroxyacyl-[acyl-carrier protein]  (intracellular)
   Genes: MetaCyc_GH4N_317_MONOMER

143. MNXR19611_i, EC 4.2.1.59
   H2O + a trans-2-enoyl-[acyl-carrier protein] ⇌ a (3R)-3-hydroxyacyl-[acyl-carrier protein]  (intracellular)

144. MNXR23888_i, EC 1.1.1.100
   H(+) + a 3-oxo-petroslinoyl-[acp] + NADPH ⇌ a (R)-3-hydroxypetroselinoyl-[acp] + NADP(+)  (intracellular)

145. MNXR64039_i, EC 1.1.1.100
   H(+) + a cis-delta13-3-oxo-C32:1-[acp] + NADPH ⇌ a cis-delta13-3-hydroxyC32:1-[acp] + NADP(+)  (intracellular)

146. MNXR64051_i, EC 1.1.1.100
   H(+) + a cis-delta15-3-oxo-C34:1-[acp] + NADPH ⇌ a cis-delta15-3-hydroxyC34:1-[acp] + NADP(+)  (intracellular)

147. MNXR64059_i, EC 1.1.1.100
   H(+) + a cis,cis-delta19,37-3-oxo-C56:2-[acp] + NADPH ⇌ a cis,cis-delta19,37-3-hydroxy-C56:2-[acp] + NADP(+)  (intracellular)
   Genes: MetaCyc_GH4N_317_MONOMER

148. MNXR64065_i, EC 1.1.1.100
   H(+) + a cis,cis-delta15,27-3-oxo-C46:2-[acp] + NADPH ⇌ a cis,cis-delta15,27-3-hydroxyC46:2-[acp] + NADP(+)  (intracellular)
   Genes: MetaCyc_GH4N_317_MONOMER

149. MNXR64073_i, EC 1.1.1.100
   H(+) + a cis,cis-delta9,27-3-oxo-C46:2-[acp] + NADPH ⇌ a cis,cis-delta9,27-3-hydroxyC46:2-[acp] + NADP(+)  (intracellular)
   Genes: MetaCyc_GH4N_317_MONOMER

150. MNXR64052_i, EC 1.1.1.100
   H(+) + a cis-delta7-3-oxo-C26:1-[acp] + NADPH ⇌ a cis-delta7-3-hydroxyC26:1-[acp] + NADP(+)  (intracellular)

151. MNXR64011_i, EC 1.1.1.100
   H(+) + a cis,cis-delta13,31-3-oxo-C50:2-[acp] + NADPH ⇌ a cis,cis-delta13,31-3-hydroxy C50:2-[acp] + NADP(+)  (intracellular)
   Genes: MetaCyc_GH4N_317_MONOMER

152. MNXR24442_i, EC 1.1.1.100
   NADPH + a 3-oxo-behenoyl-[acp] ⇌ NADP(+) + a (R)-3-hydroxybehenoyl-[acp]  (intracellular)
   Genes: MetaCyc_GH4N_317_MONOMER

153. MNXR23868_i, EC 1.1.1.100
   H(+) + NADPH + a 3-oxo-octanoyl-[acp] ⇌ a (R)-3-hydroxyoctanoyl-[acp] + NADP(+)  (intracellular)

154. MNXR20007_i, EC 4.2.1.59
   H2O + a trans oct-2-enoyl-[acp] ⇌ a (R)-3-hydroxyoctanoyl-[acp]  (intracellular)

155. MNXR64037_i, EC 1.1.1.100
   H(+) + a cis,cis-delta9,21-3-oxo-C40:2-[acp] + NADPH ⇌ a cis,cis-delta9,21-3-hydroxyC40:2-[acp] + NADP(+)  (intracellular)
   Genes: MetaCyc_GH4N_317_MONOMER

156. MNXR23871_i, EC 1.1.1.100
   H(+) + NADPH + a 3-oxo-decanoyl-[acp] ⇌ NADP(+) + an (R)-3-hydroxydecanoyl-[acp]  (intracellular)

157. MNXR20342_i, EC 4.2.1.59
   H2O + a trans-Δ2-decenoyl-[acp] ⇌ an (R)-3-hydroxydecanoyl-[acp]  (intracellular)

158. MNXR64025_i, EC 1.1.1.100
   H(+) + a cis,cis-delta17,35-3-oxo-C54:2-[acp] + NADPH ⇌ a cis,cis-delta17,35-3-hydroxyC54:2-[acp] + NADP(+)  (intracellular)
   Genes: MetaCyc_GH4N_317_MONOMER

159. MNXR64058_i, EC 1.1.1.100
   H(+) + a cis,cis-delta5,17-3-oxo-C36:2-[acp] + NADPH ⇌ a cis,cis-delta5,17-3-hydroxyC36:2[acp] + NADP(+)  (intracellular)
   Genes: MetaCyc_GH4N_317_MONOMER

160. MNXR23874_i, EC 1.1.1.100
   H(+) + NADPH + a 3-oxo-dodecanoyl-[acp] ⇌ a (R)-3-hydroxydodecanoyl-[acp] + NADP(+)  (intracellular)

161. MNXR23875_i, EC 4.2.1.59
   H2O + a trans dodec-2-enoyl-[acp] ⇌ a (R)-3-hydroxydodecanoyl-[acp]  (intracellular)

162. MNXR64075_i, EC 1.1.1.100
   H(+) + a cis,cis-delta11,23-3-oxo-C42:2-[acp] + NADPH ⇌ a cis,cis-delta11,23-3-hydroxyC42:2-[acp] + NADP(+)  (intracellular)
   Genes: MetaCyc_GH4N_317_MONOMER

163. MNXR23861_i, EC 1.1.1.100
   H(+) + NADPH + an acetoacetyl-[acp] ⇌ NADP(+) + a (R)-3-hydroxybutanoyl-[acp]  (intracellular)
   Genes: MetaCyc_GH4N_317_MONOMER

164. MNXR20006_i, EC 4.2.1.59
   H2O + a crotonyl-[acp] ⇌ a (R)-3-hydroxybutanoyl-[acp]  (intracellular)

165. MNXR62733_i, EC 1.1.1.100
   H(+) + NADPH + 3-oxo-eicosatrienoyl-CoA ⇌ NADP(+) + 3-hydroxy-eicosatrienoyl-CoA  (intracellular)
   Genes: MetaCyc_GH4N_317_MONOMER

166. MNXR23864_i, EC 1.1.1.100
   H(+) + NADPH + a 3-oxo-hexanoyl-[acp] ⇌ an (R)-3-hydroxyhexanoyl-[acp] + NADP(+)  (intracellular)

167. MNXR23865_i, EC 4.2.1.59
   H2O + a trans hex-2-enoyl-[acp] ⇌ an (R)-3-hydroxyhexanoyl-[acp]  (intracellular)

168. MNXR20969_i, EC 1.1.1.100
   H(+) + a 3-oxo-cis-Δ9-hexadecenoyl-[acp] + NADPH ⇌ a 3R-hydroxy cis Δ9-hexadecenoyl-[acp] + NADP(+)  (intracellular)

169. MNXR20970_i, EC 4.2.1.59
   a 3R-hydroxy cis Δ9-hexadecenoyl-[acp] ⇌ a trans-Δ3-cis-Δ9-hexadecenoyl-[acp] + H2O  (intracellular)

170. MNXR62742_i, EC 1.1.1.100
   H(+) + NADPH + a 3-oxo-docosapentaenoyl [acp] ⇌ NADP(+) + 3R-hydroxy-docosapentaenoyl [acp]  (intracellular)

171. MNXR64056_i, EC 1.1.1.100
   H(+) + a cis,cis-delta7,25-3-oxo-C44:2-[acp] + NADPH ⇌ a cis,cis-delta7,25-3-hydroxyC44:2-[acp] + NADP(+)  (intracellular)
   Genes: MetaCyc_GH4N_317_MONOMER

172. MNXR64080_i, EC 1.1.1.100
   H(+) + a cis-delta5-3-oxo-C24:1-[acp] + NADPH ⇌ a cis-delta5-3-hydroxyC24:1-[acp] + NADP(+)  (intracellular)

173. MNXR23932_i, EC 1.1.1.100
   H(+) + a 3-oxo-stearoyl-[acp] + NADPH ⇌ a (R)-3-hydroxystearoyl-[acp] + NADP(+)  (intracellular)

174. MNXR23933_i, EC 4.2.1.59
   a trans-octadec-2-enoyl-[acp] + H2O ⇌ a (R)-3-hydroxystearoyl-[acp]  (intracellular)

175. MNXR64017_i, EC 1.1.1.100
   H(+) + a cis,cis-delta15,33-3-oxo-C52:2-[acp] + NADPH ⇌ a cis,cis-delta15,33-3-hydroxy C52:2-[acp] + NADP(+)  (intracellular)
   Genes: MetaCyc_GH4N_317_MONOMER

176. MNXR64024_i, EC 1.1.1.100
   H(+) + a cis,cis-delta5,23-3-oxo-C42:2-[acp] + NADPH ⇌ a cis,cis-delta5,23-3-hydroxyC42:2-[acp] + NADP(+)  (intracellular)
   Genes: MetaCyc_GH4N_317_MONOMER

177. MNXR64091_i, EC 1.1.1.100
   H(+) + a cis,cis-delta19,31-3-oxo-C50:2-[acp] + NADPH ⇌ a cis,cis-delta19,31-3-hydroxyC50:2-[acp] + NADP(+)  (intracellular)
   Genes: MetaCyc_GH4N_317_MONOMER

178. MNXR21510_i, EC 1.1.1.100
   H(+) + a 3-oxo-pimelyl-[acp] methyl ester + NADPH ⇌ a 3R-hydroxypimelyl-[acp] methyl ester + NADP(+)  (intracellular)

179. MNXR21511_i, EC 4.2.1.59
   a 3R-hydroxypimelyl-[acp] methyl ester ⇌ an enoylpimelyl-[acp] methyl ester + H2O  (intracellular)

180. MNXR64040_i, EC 1.1.1.100
   H(+) + a cis,cis-delta7,19-3-oxo-C38:2-[acp] + NADPH ⇌ a cis,cis-delta7,19-3-hydroxyC38:2-[acp] + NADP(+)  (intracellular)
   Genes: MetaCyc_GH4N_317_MONOMER

181. MNXR64074_i, EC 1.1.1.100
   H(+) + a cis,cis-delta21,39-3-oxo-C58:2-[acp] + NADPH ⇌ a cis,cis-delta21,39-3-hydroxyC58:2-[acp] + NADP(+)  (intracellular)
   Genes: MetaCyc_GH4N_317_MONOMER

182. MNXR64085_i, EC 1.1.1.100
   H(+) + a cis,cis-delta11,29-3-oxo-C48:2-[acp] + NADPH ⇌ a cis,cis-delta11,29-3-hydroxy C48:2-[acp] + NADP(+)  (intracellular)
   Genes: MetaCyc_GH4N_317_MONOMER

183. MNXR20965_i, EC 1.1.1.100
   H(+) + a 3-oxo-cis-Δ7-tetradecenoyl-[acp] + NADPH ⇌ a 3R-hydroxy cis Δ7-tetradecenoyl-[acp] + NADP(+)  (intracellular)
   Genes: MetaCyc_GH4N_317_MONOMER

184. MNXR20966_i, EC 4.2.1.59
   a 3R-hydroxy cis Δ7-tetradecenoyl-[acp] ⇌ a trans-Δ3-cis-Δ7-tetradecenoyl-[acp] + H2O  (intracellular)

185. MNXR23892_i, EC 1.1.1.100
   H(+) + a 3-oxo-cis-vaccenoyl-[acp] + NADPH ⇌ a (R)-3-hydroxy-cis-vaccenoyl-[acp] + NADP(+)  (intracellular)

186. MNXR23893_i, EC 4.2.1.59
   a (R)-3-hydroxy-cis-vaccenoyl-[acp] ⇌ a cis-vaccen-2-enoyl-[acp] + H2O  (intracellular)

187. MNXR64031_i, EC 1.1.1.100
   H(+) + a cis,cis-delta13,25-3-oxo-C44:2-[acp] + NADPH ⇌ a cis,cis-delta13,25-3-hydroxyC44:2-[acp] + NADP(+)  (intracellular)
   Genes: MetaCyc_GH4N_317_MONOMER

188. MNXR64043_i, EC 1.1.1.100
   H(+) + a cis-delta21-3-oxo-C40:1-[acp] + NADPH ⇌ a cis-delta21-3-hydroxyC40:1-[acp] + NADP(+)  (intracellular)

189. MNXR64021_i, EC 1.1.1.100
   H(+) + a cis-delta11-3-oxo-C30:1-[acp] + NADPH ⇌ a cis-delta11-3-hydroxyC30:1-[acp] + NADP(+)  (intracellular)

190. MNXR64035_i, EC 1.1.1.100
   H(+) + a cis-delta9-3-oxo-C28:1-[acp] + NADPH ⇌ a cis-delta9-3-hydroxyC28:1-[acp] + NADP(+)  (intracellular)

191. MNXR64079_i, EC 1.1.1.100
   H(+) + a cis,cis-delta17,29-3-oxo-C48:2-[acp] + NADPH ⇌ a cis,cis-delta17,29-3-hydroxyC48:2-[acp] + NADP(+)  (intracellular)
   Genes: MetaCyc_GH4N_317_MONOMER

192. MNXR23876_i, EC 1.3.1.39
   H(+) + NADPH + a trans dodec-2-enoyl-[acp] ⇌ NADP(+) + a dodecanoyl-[acp]  (intracellular)

193. MNXR23952_i, EC 1.3.1.9
   H(+) + NADH(2-) + a trans dodec-2-enoyl-[acp] ⇌ a dodecanoyl-[acp] + NAD(+)  (intracellular)

194. MNXR54932_i, EC 6.2.1.20
   ATP + laurate + holo-[acyl-carrier protein] ⇌ diphosphate(3-) + AMP + a dodecanoyl-[acp]  (intracellular)
   Genes: MetaCyc_GH4N_986_MONOMER

195. MNXR37884_i, EC 2.3.1.41
   CO(2) + a 3-oxo-myristoyl-[acp] + holo-[acyl-carrier protein] ⇌ a dodecanoyl-[acp] + a malonyl-[acp]  (intracellular)

196. MNXR64020_i, EC 2.3.1.41
   a cis-delta11-3-oxo-C30:1-[acp] + CO(2) + holo-[acyl-carrier protein] ⇌ a cis-delta9-C28:1-[acp] + a malonyl-[acp]  (intracellular)
   Genes: MetaCyc_GH4N_319_MONOMER or MetaCyc_GH4N_980_MONOMER

197. MNXR64045_i, EC 2.3.1.41
   a cis-delta5-C24:1-[acp] + a malonyl-[acp] ⇌ a cis-delta7-3-oxo-C26:1-[acp] + CO(2) + holo-[acyl-carrier protein]  (intracellular)
   Genes: MetaCyc_GH4N_319_MONOMER or MetaCyc_GH4N_980_MONOMER

198. MNXR37668_i, EC 6.2.1.20
   ATP + octanoate + holo-[acyl-carrier protein] ⇌ diphosphate(3-) + AMP + an octanoyl-[acp]  (intracellular)
   Genes: MetaCyc_GH4N_986_MONOMER

199. MNXR23869_i, EC 1.3.1.39
   H(+) + NADPH + a trans oct-2-enoyl-[acp] ⇌ NADP(+) + an octanoyl-[acp]  (intracellular)

200. MNXR23950_i, EC 1.3.1.9
   H(+) + NADH(2-) + a trans oct-2-enoyl-[acp] ⇌ an octanoyl-[acp] + NAD(+)  (intracellular)

201. MNXR63794_i, EC 2.3.1.41
   H(+) + an octanoyl-[acp] + malonyl-CoA ⇌ CoA + CO(2) + a 3-oxo-decanoyl-[acp]  (intracellular)
   Genes: MetaCyc_GH4N_319_MONOMER or MetaCyc_GH4N_980_MONOMER

202. MNXR37882_i, EC 2.3.1.41
   CO(2) + a 3-oxo-decanoyl-[acp] + holo-[acyl-carrier protein] ⇌ an octanoyl-[acp] + a malonyl-[acp]  (intracellular)

203. MNXR37885_i, EC 2.3.1.41
   CO(2) + a 3-oxo-palmitoyl-[acp] + holo-[acyl-carrier protein] ⇌ a myristoyl-[acp] + a malonyl-[acp]  (intracellular)
   Genes: MetaCyc_GH4N_319_MONOMER or MetaCyc_GH4N_980_MONOMER

204. MNXR64034_i, EC 2.3.1.41
   a cis-delta11-C30:1-[acp] + a malonyl-[acp] ⇌ a cis-delta13-3-oxo-C32:1-[acp] + CO(2) + holo-[acyl-carrier protein]  (intracellular)
   Genes: MetaCyc_GH4N_319_MONOMER or MetaCyc_GH4N_980_MONOMER

205. MNXR64047_i, EC 2.3.1.41
   a cis-delta13-C32:1-[acp] + a malonyl-[acp] ⇌ a cis-delta15-3-oxo-C34:1-[acp] + CO(2) + holo-[acyl-carrier protein]  (intracellular)
   Genes: MetaCyc_GH4N_319_MONOMER or MetaCyc_GH4N_980_MONOMER

206. MNXR64038_i, EC 2.3.1.41
   a cis-docos-3-enoyl-[acp] + a malonyl-[acp] ⇌ a cis-delta5-3-oxo-C24:1-[acp] + CO(2) + holo-[acyl-carrier protein]  (intracellular)
   Genes: MetaCyc_GH4N_319_MONOMER or MetaCyc_GH4N_980_MONOMER

207. MNXR37881_i, EC 2.3.1.41
   CO(2) + a 3-oxo-octanoyl-[acp] + holo-[acyl-carrier protein] ⇌ a malonyl-[acp] + a hexanoyl-[acp]  (intracellular)

208. MNXR24531_i, EC 2.3.1.41
   CoA + CO(2) + a 3-oxo-behenoyl-[acp] ⇌ icosanoyl-CoA(4-) + a malonyl-[acp]  (intracellular)
   Genes: MetaCyc_GH4N_319_MONOMER or MetaCyc_GH4N_980_MONOMER

209. MNXR47463_i, EC 2.3.1.41
   CO(2) + an acetoacetyl-[acp] + holo-[acyl-carrier protein] ⇌ acetyl-[acyl-carrier protein] + a malonyl-[acp]  (intracellular)

210. MNXR37883_i, EC 2.3.1.41
   CO(2) + a 3-oxo-dodecanoyl-[acp] + holo-[acyl-carrier protein] ⇌ a decanoyl-[acp] + a malonyl-[acp]  (intracellular)

211. MNXR23872_i, EC 1.3.1.39
   H(+) + NADPH + a trans-Δ2-decenoyl-[acp] ⇌ NADP(+) + a decanoyl-[acp]  (intracellular)

212. MNXR23951_i, EC 1.3.1.9
   H(+) + NADH(2-) + a trans-Δ2-decenoyl-[acp] ⇌ a decanoyl-[acp] + NAD(+)  (intracellular)

213. MNXR63795_i, EC 2.3.1.41
   H(+) + a decanoyl-[acp] + malonyl-CoA ⇌ CoA + CO(2) + a 3-oxo-dodecanoyl-[acp]  (intracellular)
   Genes: MetaCyc_GH4N_319_MONOMER or MetaCyc_GH4N_980_MONOMER

214. MNXR63788_i, EC 2.3.1.41
   H(+) + a palmitoyl-[acp] + malonyl-CoA ⇌ a 3-oxo-stearoyl-[acp] + CoA + CO(2)  (intracellular)
   Genes: MetaCyc_GH4N_319_MONOMER or MetaCyc_GH4N_980_MONOMER

215. RXN3O-1803
   a palmitoyl-[acp] + a malonyl-[acp] ⇌ a 3-oxo-stearoyl-[acp] + CO(2) + holo-[acyl-carrier protein]  (intracellular)

216. MNXR64018_i, EC 2.3.1.41
   a cis-delta19-C38:1-[acp] + a malonyl-[acp] ⇌ a cis-delta21-3-oxo-C40:1-[acp] + CO(2) + holo-[acyl-carrier protein]  (intracellular)

217. MNXR37880_i, EC 2.3.1.41
   CO(2) + a 3-oxo-hexanoyl-[acp] + holo-[acyl-carrier protein] ⇌ a butyryl-[acp] + a malonyl-[acp]  (intracellular)

218. MNXR23862_i, EC 1.3.1.39
   H(+) + NADPH + a crotonyl-[acp] ⇌ NADP(+) + a butyryl-[acp]  (intracellular)

219. MNXR23948_i, EC 1.3.1.9
   H(+) + NADH(2-) + a crotonyl-[acp] ⇌ a butyryl-[acp] + NAD(+)  (intracellular)

220. MNXR63792_i, EC 2.3.1.41
   H(+) + a butyryl-[acp] + malonyl-CoA ⇌ CoA + CO(2) + a 3-oxo-hexanoyl-[acp]  (intracellular)
   Genes: MetaCyc_GH4N_319_MONOMER or MetaCyc_GH4N_980_MONOMER

221. MNXR63793_i, EC 2.3.1.41
   H(+) + a hexanoyl-[acp] + malonyl-CoA ⇌ CoA + CO(2) + a 3-oxo-octanoyl-[acp]  (intracellular)
   Genes: MetaCyc_GH4N_319_MONOMER or MetaCyc_GH4N_980_MONOMER

222. MNXR63796_i, EC 2.3.1.41
   H(+) + a dodecanoyl-[acp] + malonyl-CoA ⇌ CoA + CO(2) + a 3-oxo-myristoyl-[acp]  (intracellular)
   Genes: MetaCyc_GH4N_319_MONOMER or MetaCyc_GH4N_980_MONOMER

223. MNXR64033_i, EC 2.3.1.41
   a cis-delta7-C26:1-[acp] + a malonyl-[acp] ⇌ a cis-delta9-3-oxo-C28:1-[acp] + CO(2) + holo-[acyl-carrier protein]  (intracellular)

224. MNXR23949_i, EC 1.3.1.9
   H(+) + NADH(2-) + a trans hex-2-enoyl-[acp] ⇌ a hexanoyl-[acp] + NAD(+)  (intracellular)

225. MNXR23866_i, EC 1.3.1.39
   H(+) + NADPH + a trans hex-2-enoyl-[acp] ⇌ NADP(+) + a hexanoyl-[acp]  (intracellular)

226. MNXR61473_i, EC 1.8.1.4
   H(+) + NADH(2-) + a [lipoyl-carrier protein] N6-lipoyl-L-lysine ⇌ a [lipoyl-carrier protein] N6-dihydrolipoyl-L-lysine + NAD(+)  (intracellular)
   Genes: MetaCyc_GH4N_888_MONOMER

227. MNXR22918_i, EC 1.8.1.4
   H(+) + NADH(2-) + an [apo BCAA dehydrogenase E2 protein] N6-lipoyl-L-lysine ⇌ an [apo BCAA dehydrogenase E2 protein] N6-dihydrolipoyl-L-lysine + NAD(+)  (intracellular)

228. MNXR22917_i, EC 1.8.1.4
   H(+) + NADH(2-) + a [2-oxoglutarate dehydrogenase E2 protein] N6-lipoyl-L-lysine ⇌ a [2-oxoglutarate dehydrogenase E2 protein] N6-dihydrolipoyl-L-lysine + NAD(+)  (intracellular)

229. MNXR62045_i, EC 1.6.5.3
   5 H(+) + NADH(2-) + L-glutamine residue ⇌ 4 H(+) + an ubiquinol + NAD(+)  (intracellular)

230. MNXR61449_i, EC 1.10.2.2
   2 a reduced c-type cytochrome + L-glutamine residue ⇌ an ubiquinol + 2 ferricytochrome c  (intracellular)

231. MNXR63948_i, EC 1.3.5.2, 1.3.99.11
   (S)-dihydroorotate + L-glutamine residue ⇌ an ubiquinol + orotate  (intracellular)

232. MNXR64189_i, EC 1.3.5.1
   succinate(2-) + L-glutamine residue ⇌ an ubiquinol + fumarate(2-)  (intracellular)
   Genes: MetaCyc_GH4N_842_MONOMER or MetaCyc_GH4N_843_MONOMER

233. succinate:acceptor oxidoreductase, EC 1.3.99.1
   AH2 + fumarate(2-) ⇌ succinate(2-) + an oxidized electron acceptor  (intracellular)
   Genes: CPB_RS04070 [CpB0816] or sdhA [CpB0817] or sdhB [CpB0818] or MetaCyc_GH4N_842_MONOMER or MetaCyc_GH4N_844_MONOMER

234. D-amino-acid:(acceptor) oxidoreductase (deaminating), EC 1.4.99.1
   H2O + a D-amino acid + an oxidized electron acceptor ⇌ H(+) + NH4(+) + AH2 + a 2-oxocarboxylate  (intracellular)
   Genes: MetaCyc_GH4N_1105_MONOMER

235. MNXR57578_i, EC 4.1.99.19
   2 H(+) + 2-iminoacetate + 5'-deoxyadenosine + L-methionine zwitterion + 4-methylphenol + an oxidized electron acceptor ⇌ S-adenosyl-L-methionine + AH2 + L-tyrosine zwitterion  (intracellular)

236. S-adenosyl-L-methionine:tRNA 5-methylaminomethyl-2-thiouridine methyltransferase, EC 2.1.1.61
   H(+) + S-adenosyl-L-homocysteine + tRNA containing 5-methylaminomethyl-2-thiouridylate ⇌ S-adenosyl-L-methionine + a tRNA containing 5-aminomethyl-2-thiouridine  (intracellular)
   Genes: MetaCyc_GH4N_466_MONOMER

237. MNXR49040_i, EC 2.8.1.6
   H(+) + biotin + 2 5'-deoxyadenosine + 2 L-methionine zwitterion + an unsulfurated sulfur acceptor ⇌ dethiobiotin(1-) + 2 S-adenosyl-L-methionine + S-sulfanyl-[acceptor]  (intracellular)
   Genes: MetaCyc_GH4N_1120_MONOMER

238. MNXR49618_i
   an L-cysteine desulfurase + S-sulfanyl-[acceptor] ⇌ an [L-cysteine desulfurase]-S-sulfanyl-L-cysteine + a sulfur acceptor  (intracellular)
   Genes: MetaCyc_GH4N_734_MONOMER or MetaCyc_GH4N_737_MONOMER

239. MNXR24160_i, EC 2.8.1.7
   L-cysteine zwitterion + an L-cysteine desulfurase ⇌ L-alanine zwitterion + an [L-cysteine desulfurase]-S-sulfanyl-L-cysteine  (intracellular)
   Genes: MetaCyc_GH4N_734_MONOMER or MetaCyc_GH4N_737_MONOMER

240. MNXR22265_i
   AMP + an L-cysteine desulfurase + a thiocarboxy-adenylated-[ThiS-Protein] ⇌ an [L-cysteine desulfurase]-S-sulfanyl-L-cysteine + a carboxy-adenylated-[ThiS sulfur-carrier protein]  (intracellular)

241. MNXR24016_i
   a ThiI sulfur-carrier protein + AMP + a thiocarboxy-adenylated-[ThiS-Protein] ⇌ a [ThiI sulfur-carrier protein]-S-sulfanylcysteine + a carboxy-adenylated-[ThiS sulfur-carrier protein]  (intracellular)

242. MNXR49832_i, EC 2.8.1.7
   L-cysteine zwitterion + a [ThiI sulfur-carrier protein]-L-cysteine ⇌ a [ThiI sulfur-carrier protein]-S-sulfanylcysteine + L-alanine zwitterion  (intracellular)
   Genes: MetaCyc_GH4N_734_MONOMER or MetaCyc_GH4N_737_MONOMER

243. MNXR62633_i, EC 2.8.1.7
   H(+) + L-cysteine zwitterion + a sulfur acceptor ⇌ L-alanine zwitterion + S-sulfanyl-[acceptor]  (intracellular)
   Genes: MetaCyc_GH4N_734_MONOMER or MetaCyc_GH4N_737_MONOMER

244. MNXR24017_i, EC 2.7.7.73
   diphosphate(3-) + a carboxy-adenylated-[ThiS sulfur-carrier protein] ⇌ a ThiS sulfur-carrier protein + ATP  (intracellular)

245. MNXR24802_i, EC 2.8.1.10
   2-iminoacetate + 1-deoxy-D-xylulose 5-phosphate(2-) + a thiocarboxy-adenylated-[ThiS-Protein] ⇌ a ThiS sulfur-carrier protein + 2 H2O + (R,Z)- 2-(2-carboxy-4-methylthiazol-5(2H)-ylidene)ethyl phosphate  (intracellular)

246. MNXR62389_i, EC 2.1.1.197
   S-adenosyl-L-homocysteine + malonyl-CoA methyl ester ⇌ S-adenosyl-L-methionine + malonyl-CoA  (intracellular)

247. MNXR710_i, EC 2.1.1.163
   H(+) + S-adenosyl-L-homocysteine + menaquinol-8 ⇌ S-adenosyl-L-methionine + 2-demethylmenaquinol-8  (intracellular)
   Genes: MetaCyc_GH4N_546_MONOMER